One subsystem of Path2Models BMID000000140379, a genome-scale metabolic model of Bacillus subtilis (strain BSn5): 1 reaction and 1 gene.
The model assigns no subsystems; reactions are grouped by the KEGG pathway of their KEGG reaction, so a group may be only a fragment of its pathway. Arrows are two-way because the pipeline did not curate directions.

- H(+) + glycolate + Cl(-) <-> chloroacetate + H2O in the intracellular. Chloroacetic acid halidohydrolase (EC 3.8.1.10, 3.8.1.2, 3.8.1.3, 3.8.1.9), encoded by BSn5_15575.

Subsystem: Chlorocyclohexane and chlorobenzene degradation